645462.3 (emmamglass/PATHGENN): Glycine, serine and threonine metabolism
Organism: Clostridioides difficile CD196
23 reactions and 35 genes.
The model file names no subsystems; reactions are grouped by the subsystem or pathway that their identifiers have in BiGG, VMH, KEGG or MetaCyc, so a group may be only a fragment of its pathway.
Identifiers like fpl:Ferp_0598 are KEGG genes, often of other species, which seem to stand in for this genome's matching genes.

1. L-O-Phosphoserine phosphohydrolase, EC 3.1.3.3
   phosphoserine + H2O → L-Serine + Phosphate  (cytosol)
   Genes: fpl:Ferp_0598 or pdc:CDIF630_02014

2. Serine--Glyoxylate Aminotransferase, EC 2.6.1.45
   Glyoxalate + L-Serine ⇌ Hydroxypyruvate + Glycine  (cytosol)
   Genes: pcl:Pcal_1612 or cex:CSE_12940

3. Glycine Transaminase, EC 2.6.1.4, 2.6.1.44
   L-Glutamate + Glyoxalate ⇌ 2-Oxoglutarate + Glycine  (cytosol)
   Genes: pcl:Pcal_1612 or cex:CSE_12940

4. Glycine-Cleavage Complex (Lipoylprotein), Mitochondrial, EC 1.4.4.2
   Lipoylprotein + Glycine + H+ ⇌ S-Aminomethyldihydrolipoylprotein + CO2  (cytosol)
   Genes: cdc:CD196_1580 or cdc:CD196_1581

5. 5,10-Methylenetetrahydrofolate:glycine hydroxymethyltransferase, EC 2.1.2.1
   L-Serine + Tetrahydrofolate ⇌ H2O + Glycine + 5-10-Methylenetetrahydrofolate  (cytosol)
   Genes: cdf:CD630_28340 or cdc:CD196_2568

6. Rxn0-5234.M.Chlamyexp.L-Allo-Threonine, EC 4.1.2.48, 4.1.2.49, 4.1.2.5
   L-Allothreonine ⇌ Glycine + Acetaldehyde  (cytosol)
   Genes: cdc:CD196_2431

7. Threonine Aldolase, EC 4.1.2.5
   L-Threonine ⇌ Glycine + Acetaldehyde  (cytosol)
   Genes: cdc:CD196_2431

8. Serine--Pyruvate Aminotransferase, EC 2.6.1.51
   Pyruvate + L-Serine ⇌ L-Alanine + Hydroxypyruvate  (cytosol)
   Genes: pcl:Pcal_1612 or cex:CSE_12940

9. L-Serine Ammonia-Lyase, EC 4.2.1.13, 4.3.1.17, 4.3.1.19
   L-Serine → NH3 + Pyruvate  (cytosol)
   Genes: cdf:CD630_32220 or cdf:CD630_25140

10. Tryptophan Synthase, EC 4.2.1.20
   L-Serine + Indoleglycerol phosphate ⇌ H2O + L-Tryptophan + Glyceraldehyde3-phosphate  (cytosol)
   Genes: cst:CLOST_1979

11. ATP:L-homoserine O-phosphotransferase, EC 2.7.1.39
   ATP + L-Homoserine → O-Phospho-L-homoserine + ADP + H+  (cytosol)
   Genes: cdc:CD196_1983 or hsw:Hsw_PA0101

12. O-Phospho-L-homoserine phospho-lyase (adding water), EC 4.2.3.1, 4.2.99.2
   H2O + O-Phospho-L-homoserine → L-Threonine + Phosphate  (cytosol)
   Genes: cdc:CD196_1982

13. L-serine dehydratase, EC 4.3.1.19
   L-Threonine → NH3 + 2-Oxobutyrate  (cytosol)
   Genes: cdf:CD630_25140

14. L-Threonine:NAD+ oxidoreductase, EC 1.1.1.103
   NAD + L-Threonine ⇌ L-2-Amino-acetoacetate + NADH + H+  (cytosol)
   Genes: fek:C1H87_02770

15. Creatine amidinohydrolase, EC 3.5.3.3
   Creatine + H2O → Urea + Sarcosine  (cytosol)
   Genes: mamo:A6B35_32655 or cfn:CFAL_02435 or apm:HIMB5_00002710

16. Homoserine Dehydrogenase, EC 1.1.1.3
   NAD + L-Homoserine ⇌ NADH + H+ + L-Aspartate4-semialdehyde  (cytosol)
   Genes: cdc:CD196_1025 or cdc:CD196_1502 or cfu:CFU_2457

17. Aspartate-Semialdehyde Dehydrogenase, EC 1.2.1.11
   4-Phospho-L-aspartate + NADPH + H+ ⇌ L-Aspartate4-semialdehyde + NADP + Phosphate  (cytosol)
   Genes: kci:CKCE_0405 or cdf:CD630_32240

18. Homoserine Dehydrogenase, EC 1.1.1.3
   NADP + L-Homoserine ⇌ NADPH + H+ + L-Aspartate4-semialdehyde  (cytosol)
   Genes: cdc:CD196_1025 or cdc:CD196_1502 or cfu:CFU_2457

19. R09800, EC 3.5.4.44
   Ectoine + H2O ⇌ (2S)-2-acetamido-4-aminobutanoate  (cytosol)
   Genes: bkw:BkAM31D_11445 or bco:Bcell_3360 or amt:Amet_1194 or keb:GXN75_13265

20. Phosphoglycerate Dehydrogenase, EC 1.1.1.95
   NAD + 3-Phosphoglycerate ⇌ 3-Phosphonooxypyruvate + NADH + H+  (cytosol)
   Genes: jpo:G7058_10180 or cdf:CD630_09950

21. Aspartate Kinase, EC 2.7.2.4
   ATP + L-Aspartate ⇌ ADP + 4-Phospho-L-aspartate  (cytosol)
   Genes: cdc:CD196_1185 or cdf:CD630_20540

22. D-Serine Ammonia-Lyase, EC 4.3.1.18
   D-Serine → NH3 + Pyruvate  (cytosol)
   Genes: ppr:PBPRA1270

23. dihydrolipoylprotein:NAD+ oxidoreductase, EC 1.8.1.4
   Dihydrolipolprotein + NAD ⇌ NADH + H+ + Lipoylprotein  (cytosol)
   Genes: cdc:CD196_0040 or cdc:CD196_0669

Genes: fpl:Ferp_0598, pdc:CDIF630_02014, cdc:CD196_1983, hsw:Hsw_PA0101, pcl:Pcal_1612, cex:CSE_12940, cdc:CD196_1982, mamo:A6B35_32655, cfn:CFAL_02435, apm:HIMB5_00002710, kci:CKCE_0405, cdf:CD630_32240, cdc:CD196_1025, cdc:CD196_1502, cfu:CFU_2457, cdc:CD196_1580, cdc:CD196_1581, cdf:CD630_28340, cdc:CD196_2568, cdf:CD630_32220, cdf:CD630_25140, bkw:BkAM31D_11445, bco:Bcell_3360, amt:Amet_1194, keb:GXN75_13265, jpo:G7058_10180, cdf:CD630_09950, cdc:CD196_1185, cdf:CD630_20540, cdc:CD196_2431, ppr:PBPRA1270, cdc:CD196_0040, cdc:CD196_0669, cst:CLOST_1979, fek:C1H87_02770